One subsystem of AGORA2 Staphylococcus epidermidis NIHLM070, a genome-scale metabolic model of Staphylococcus epidermidis NIHLM070, version 2.01: 159 reactions and 23 genes (part 2 of 2).

82. isopentadecanoyl-phosphatidate cytidylyltransferase, EC 2.7.7.41
   CTP + H+ + 1,2-diisopentadecanoyl-sn-glycerol 3-phosphate (13-methyl-tetradecanoyl, iso-C15) => CDP-1,2-diisopentadecanoylglycerol (13-methyl-tetradecanoyl, iso-C15) + Diphosphate  (cytosol)
   Genes: Staphylococcus_epidermidis_NIHLM070__.RAST.CDS.368
   MetaNetX MNXR80504

83. isopentadecanoyl-CDPdiacylglycerolsn-glycerol-3-phosphate 3-phosphatidyltransferase, EC 2.7.8.5
   CDP-1,2-diisopentadecanoylglycerol (13-methyl-tetradecanoyl, iso-C15) + Glycerol 3-phosphate => CMP + H+ + Phosphatidylglycerophosphate (13-methyltetradecanoyl, iso-C15)  (cytosol)
   Genes: Staphylococcus_epidermidis_NIHLM070__.RAST.CDS.392
   MetaNetX MNXR28719

84. isohexadecanoyl-glycerol-3-phosphate O-acyltransferase, EC 2.3.1.15
   Glycerol 3-phosphate + H+ + fa6coa,Iso-C16:0 CoA Isohexadecanoyl-CoA => 1-isohexadecanoyl-sn-glycerol 3-phosphate (14-methyl-pentadecanoyl, iso-C16) + CoA  (cytosol)
   Genes: Staphylococcus_epidermidis_NIHLM070__.RAST.CDS.331 and Staphylococcus_epidermidis_NIHLM070__.RAST.CDS.513
   MetaNetX MNXR28667

85. isohexadecanoyl-1-acylglycerol-3-phosphate O-acyltransferase, EC 2.3.1.51
   1-isohexadecanoyl-sn-glycerol 3-phosphate (14-methyl-pentadecanoyl, iso-C16) + fa6coa,Iso-C16:0 CoA Isohexadecanoyl-CoA => CoA + H+ + 1,2-diisohexadecanoyl-sn-glycerol 3-phosphate (14-methyl-pentadecanoyl, iso-C16)  (cytosol)
   Genes: Staphylococcus_epidermidis_NIHLM070__.RAST.CDS.1025
   MetaNetX MNXR28676

86. isohexadecanoyl-phosphatidate cytidylyltransferase, EC 2.7.7.41
   CTP + H+ + 1,2-diisohexadecanoyl-sn-glycerol 3-phosphate (14-methyl-pentadecanoyl, iso-C16) => CDP-1,2-diisohexadecanoylglycerol (14-methyl-pentadecanoyl, iso-C16) + Diphosphate  (cytosol)
   Genes: Staphylococcus_epidermidis_NIHLM070__.RAST.CDS.368
   MetaNetX MNXR80506

87. isohexadecanoyl-CDPdiacylglycerolsn-glycerol-3-phosphate 3-phosphatidyltransferase, EC 2.7.8.5
   CDP-1,2-diisohexadecanoylglycerol (14-methyl-pentadecanoyl, iso-C16) + Glycerol 3-phosphate => CMP + H+ + Phosphatidylglycerophosphate (14-methylpentadecanoyl, iso-C16)  (cytosol)
   Genes: Staphylococcus_epidermidis_NIHLM070__.RAST.CDS.392
   MetaNetX MNXR28721

88. isoheptadecanoyl-glycerol-3-phosphate O-acyltransferase, EC 2.3.1.15
   Glycerol 3-phosphate + fa11coa, Iso-C17:0 CoA Isoheptadecanoyl-CoA => 1-isoheptadecanoyl-sn-glycerol 3-phosphate (15-methyl-hexadecanoyl, iso-C17) + CoA  (cytosol)
   Genes: Staphylococcus_epidermidis_NIHLM070__.RAST.CDS.513 and Staphylococcus_epidermidis_NIHLM070__.RAST.CDS.331
   MetaNetX MNXR28662

89. isoheptadecanoyl-1-acylglycerol-3-phosphate O-acyltransferase, EC 2.3.1.51
   1-isoheptadecanoyl-sn-glycerol 3-phosphate (15-methyl-hexadecanoyl, iso-C17) + fa11coa, Iso-C17:0 CoA Isoheptadecanoyl-CoA => CoA + 1,2-diisoheptadecanoyl-sn-glycerol 3-phosphate (15-methyl-hexadecanoyl, iso-C17)  (cytosol)
   Genes: Staphylococcus_epidermidis_NIHLM070__.RAST.CDS.1025
   MetaNetX MNXR28672

90. isoheptadecanoyl-phosphatidate cytidylyltransferase, EC 2.7.7.41
   CTP + H+ + 1,2-diisoheptadecanoyl-sn-glycerol 3-phosphate (15-methyl-hexadecanoyl, iso-C17) => CDP-1,2-diisoheptadecanoylglycerol (15-methyl-hexadecanoyl, iso-C17) + Diphosphate  (cytosol)
   Genes: Staphylococcus_epidermidis_NIHLM070__.RAST.CDS.368
   MetaNetX MNXR80501

91. isoheptadecanoyl-CDPdiacylglycerolsn-glycerol-3-phosphate 3-phosphatidyltransferase, EC 2.7.8.5
   CDP-1,2-diisoheptadecanoylglycerol (15-methyl-hexadecanoyl, iso-C17) + Glycerol 3-phosphate => CMP + H+ + Phosphatidylglycerophosphate (15-methyl-hexadecanoyl, iso-C17)  (cytosol)
   Genes: Staphylococcus_epidermidis_NIHLM070__.RAST.CDS.392
   MetaNetX MNXR28716

92. isoheptadecanoyl-Phosphatidylglycerophosphate phosphohydrolase, EC 3.1.3.27
   H2O + Phosphatidylglycerophosphate (15-methyl-hexadecanoyl, iso-C17) => Phosphatidylglycerol (15-methyl-hexadecanoyl, iso-C17) + phosphate  (cytosol)
   MetaNetX MNXR28722

93. isoheptadecanoyl-CDPdiacylglycerol-serine O-phosphatidyltransferase, EC 2.7.8.8
   CDP-1,2-diisoheptadecanoylglycerol (15-methyl-hexadecanoyl, iso-C17) + L-serine => CMP + H+ + Phosphatidylserine (15-methyl-hexadecanoyl, iso-C17)  (cytosol)
   MetaNetX MNXR28683

94. isoheptadecanoyl-phosphatidylserine decarboxylase, EC 4.1.1.65
   H+ + Phosphatidylserine (15-methyl-hexadecanoyl, iso-C17) => CO2 + Phosphatidylethanolamine (15-methyl-hexadecanoyl, iso-C17)  (cytosol)
   MetaNetX MNXR28689

95. glycerol-3-phosphate cytidylyltransferase, EC 2.7.7.39
   CTP + Glycerol 3-phosphate + H+ => CDPglycerol + Diphosphate  (cytosol)
   Genes: Staphylococcus_epidermidis_NIHLM070__.RAST.CDS.2224
   MetaNetX MNXR99874

96. Glycerol-3-Phosphate Dehydrogenase (NAD), EC 1.1.1.94
   Glycerol 3-phosphate + NAD+ <=> Dihydroxyacetone phosphate + H+ + NADH  (cytosol)
   Genes: Staphylococcus_epidermidis_NIHLM070__.RAST.CDS.776
   MetaNetX MNXR2438

97. Alkaline Phosphatase, EC 3.1.3.1
   Dihydroxyacetone phosphate + H2O => glycerone + phosphate  (cytosol)
   Genes: Staphylococcus_epidermidis_NIHLM070__.RAST.CDS.161
   MetaNetX MNXR662

98. glycerol-3-phosphate dehydrogenase (NADP), EC 1.1.1.94
   Glycerol 3-phosphate + NADP+ => Dihydroxyacetone phosphate + H+ + NADPH  (cytosol)
   Genes: Staphylococcus_epidermidis_NIHLM070__.RAST.CDS.776
   Rhea 11099; KEGG R00844; MetaNetX MNXR99877

99. glycerol-3-phosphate dehydrogenase (ubiquinone-8), EC 1.1.99.5
   Glycerol 3-phosphate + Ubiquinone-8 => Dihydroxyacetone phosphate + Ubiquinol-8  (cytosol)
   Genes: Staphylococcus_epidermidis_NIHLM070__.RAST.CDS.411
   MetaNetX MNXR69074

100. glycerol-3-phosphate dehydrogenase (menaquinone-8), EC 1.1.99.5
   Glycerol 3-phosphate + Menaquinone 8 => Dihydroxyacetone phosphate + Menaquinol 8  (cytosol)
   Genes: Staphylococcus_epidermidis_NIHLM070__.RAST.CDS.411
   MetaNetX MNXR26706

101. glycerol-3-phosphate dehydrogenase (demethylmenaquinone-8), EC 1.1.99.5
   2-Demethylmenaquinone 8 + Glycerol 3-phosphate => 2-Demethylmenaquinol 8 + Dihydroxyacetone phosphate  (cytosol)
   Genes: Staphylococcus_epidermidis_NIHLM070__.RAST.CDS.411
   MetaNetX MNXR69075

102. glycerol 3 phosphate dehydrogenase FAD irreversible
   FAD + Glycerol 3-phosphate => Dihydroxyacetone phosphate + FADH2  (cytosol)
   Genes: Staphylococcus_epidermidis_NIHLM070__.RAST.CDS.411

103. Phosphatidylserine syntase (n-C18:0), EC 2.7.8.8
   CDP-1,2-dioctadecanoylglycerol + L-serine => CMP + H+ + phosphatidylserine (dioctadecanoyl, n-C18:0)  (cytosol)
   MetaNetX MNXR69817

104. Phosphatidylserine decarboxylase (n-C18:0), EC 4.1.1.65
   H+ + phosphatidylserine (dioctadecanoyl, n-C18:0) => CO2 + phosphatidylethanolamine (dioctadecanoyl, n-C18:0)  (cytosol)
   MetaNetX MNXR69806

105. anteisopentadecanoyl-UDP-glucosyltransferase (monoglucosyl)
   1,2-Dianteisopentadecanoyl-sn-glycerol + UDPglucose <=> H+ + Monoglucosyl-1,2 dianteisopentadecanoylglycerol + UDP  (cytosol)
   Genes: Staphylococcus_epidermidis_NIHLM070__.RAST.CDS.586
   MetaNetX MNXR80532

106. anteisopentadecanoyl-UDP-glucosyltransferase (diglucosyl)
   Monoglucosyl-1,2 dianteisopentadecanoylglycerol + UDPglucose <=> Diglucosyl-1,2 dianteisopentadecanoylglycerol + H+ + UDP  (cytosol)
   Genes: Staphylococcus_epidermidis_NIHLM070__.RAST.CDS.586
   MetaNetX MNXR80523

107. apolipoprotein N acyl transferase, EC 2.3.1.-
   Acetyl-CoA + H2O + 2,3,4,5-Tetrahydrodipicolinate <=> N Acetyl L 2 amino 6 oxopimelate + CoA  (cytosol)
   Genes: Staphylococcus_epidermidis_NIHLM070__.RAST.CDS.693
   MetaNetX MNXR7835

108. 6-carboxyhexanoate-CoA ligase, EC 6.2.1.14
   ATP + CoA + Pimelate => AMP + Pimeloyl-CoA + Diphosphate  (cytosol)
   Genes: Staphylococcus_epidermidis_NIHLM070__.RAST.CDS.1735
   MetaNetX MNXR1141

109. diacylglycerol kinase (n-C12:0), EC 2.7.1.107
   1,2-Diacyl-sn-glycerol (didodecanoyl, n-C12:0) + ATP => ADP + H+ + 1,2-didodecanoyl-sn-glycerol 3-phosphate  (cytosol)
   Genes: Staphylococcus_epidermidis_NIHLM070__.RAST.CDS.873
   MetaNetX MNXR94179

110. diacylglycerol kinase (n-C14:0), EC 2.7.1.107
   1,2-Diacyl-sn-glycerol (ditetradecanoyl, n-C14:0) + ATP => ADP + H+ + 1,2-ditetradecanoyl-sn-glycerol 3-phosphate  (cytosol)
   Genes: Staphylococcus_epidermidis_NIHLM070__.RAST.CDS.873
   MetaNetX MNXR94180

111. diacylglycerol kinase (n-C14:1), EC 2.7.1.107
   1,2-Diacyl-sn-glycerol (ditetradec-7-enoyl, n-C14:1) + ATP => ADP + H+ + 1,2-ditetradec-7-enoyl-sn-glycerol 3-phosphate  (cytosol)
   Genes: Staphylococcus_epidermidis_NIHLM070__.RAST.CDS.873
   MetaNetX MNXR94181

112. diacylglycerol kinase (n-C16:0), EC 2.7.1.107
   1,2-Diacyl-sn-glycerol (dihexadecanoyl, n-C16:0) + ATP => ADP + H+ + 1,2-dihexadecanoyl-sn-glycerol 3-phosphate  (cytosol)
   Genes: Staphylococcus_epidermidis_NIHLM070__.RAST.CDS.873
   MetaNetX MNXR82117

113. diacylglycerol kinase (n-C16:1), EC 2.7.1.107
   1,2-Diacyl-sn-glycerol (dihexadec-9-enoyl, n-C16:1) + ATP => ADP + H+ + 1,2-dihexadec-9-enoyl-sn-glycerol 3-phosphate  (cytosol)
   Genes: Staphylococcus_epidermidis_NIHLM070__.RAST.CDS.873
   MetaNetX MNXR94182

114. diacylglycerol kinase (n-C18:0), EC 2.7.1.107
   1,2-Diacyl-sn-glycerol (dioctadecanoyl, n-C18:0) + ATP => ADP + H+ + 1,2-dioctadecanoyl-sn-glycerol 3-phosphate  (cytosol)
   Genes: Staphylococcus_epidermidis_NIHLM070__.RAST.CDS.873
   MetaNetX MNXR94183

115. diacylglycerol kinase (n-C18:1), EC 2.7.1.107
   1,2-Diacyl-sn-glycerol (dioctadec-11-enoyl, n-C18:1) + ATP => ADP + H+ + 1,2-dioctadec-11-enoyl-sn-glycerol 3-phosphate  (cytosol)
   Genes: Staphylococcus_epidermidis_NIHLM070__.RAST.CDS.873
   MetaNetX MNXR94184

116. Glycerophosphodiester Phosphodiesterase (Glycerophosphocholine), EC 3.1.4.2, 3.1.4.46
   sn-Glycero-3-phosphocholine + H2O => Choline + Glycerol 3-phosphate + H+  (cytosol)
   Genes: (Staphylococcus_epidermidis_NIHLM070__.RAST.CDS.1018 or Staphylococcus_epidermidis_NIHLM070__.RAST.CDS.242) or Staphylococcus_epidermidis_NIHLM070__.RAST.CDS.1984
   Rhea 16064; KEGG R01030; MetaNetX MNXR100410

117. anteisoheptadecanoyl-Diacylglycerol kinase, EC 2.7.1.107
   1,2-Dianteisoheptadecanoyl-sn-glycerol + ATP => ADP + H+ + 1,2-dianteisoheptadecanoyl-sn-glycerol 3-phosphate (14-methyl-hexadecanoyl, anteiso-C17)  (cytosol)
   Genes: Staphylococcus_epidermidis_NIHLM070__.RAST.CDS.873
   MetaNetX MNXR28711

118. anteisopentadecanoyl-Diacylglycerol kinase, EC 2.7.1.107
   1,2-Dianteisopentadecanoyl-sn-glycerol + ATP => ADP + H+ + 1,2-dianteisopentadecanoyl-sn-glycerol 3-phosphate (12-methyl-tetradecanoyl, anteiso-C15)  (cytosol)
   Genes: Staphylococcus_epidermidis_NIHLM070__.RAST.CDS.873
   MetaNetX MNXR28714

119. isoheptadecanoyl-Diacylglycerol kinase, EC 2.7.1.107
   1,2-Diisoheptadecanoyl-sn-glycerol + ATP => ADP + H+ + 1,2-diisoheptadecanoyl-sn-glycerol 3-phosphate (15-methyl-hexadecanoyl, iso-C17)  (cytosol)
   Genes: Staphylococcus_epidermidis_NIHLM070__.RAST.CDS.873
   MetaNetX MNXR28710

120. isohexadecanoyl-Diacylglycerol kinase, EC 2.7.1.107
   1,2-Diisohexadecanoyl-sn-glycerol + ATP => ADP + H+ + 1,2-diisohexadecanoyl-sn-glycerol 3-phosphate (14-methyl-pentadecanoyl, iso-C16)  (cytosol)
   Genes: Staphylococcus_epidermidis_NIHLM070__.RAST.CDS.873
   MetaNetX MNXR28715

121. isopentadecanoyl-Diacylglycerol kinase, EC 2.7.1.107
   1,2-Diisopentadecanoyl-sn-glycerol + ATP => ADP + H+ + 1,2-diisopentadecanoyl-sn-glycerol 3-phosphate (13-methyl-tetradecanoyl, iso-C15)  (cytosol)
   Genes: Staphylococcus_epidermidis_NIHLM070__.RAST.CDS.873
   MetaNetX MNXR28713

122. isotetradecanoyl-Diacylglycerol kinase, EC 2.7.1.107
   1,2-Diisotetradecanoyl-sn-glycerol + ATP => ADP + H+ + 1,2-diisotetradecanoyl-sn-glycerol 3-phosphate (12-methyl-tridecanoyl, iso-C14)  (cytosol)
   Genes: Staphylococcus_epidermidis_NIHLM070__.RAST.CDS.873
   MetaNetX MNXR28712

123. Lysophospholipase L1 (2-acylglycerophosphoethanolamine, n-C12:0), EC 3.1.1.5
   1-Acyl-sn-glycero-3-phosphoethanolamine (n-C12:0) + H2O => laurate + sn-Glycero-3-phosphoethanolamine + H+  (cytosol)
   Genes: Staphylococcus_epidermidis_NIHLM070__.RAST.CDS.412 or Staphylococcus_epidermidis_NIHLM070__.RAST.CDS.1060
   MetaNetX MNXR94194

124. Glycerophosphodiester phosphodiesterase (Glycerophosphoethanolamine), EC 3.1.4.46
   sn-Glycero-3-phosphoethanolamine + H2O => Ethanolamine + Glycerol 3-phosphate + H+  (cytosol)
   Genes: (Staphylococcus_epidermidis_NIHLM070__.RAST.CDS.1018 or Staphylococcus_epidermidis_NIHLM070__.RAST.CDS.242) or Staphylococcus_epidermidis_NIHLM070__.RAST.CDS.1984
   MetaNetX MNXR2803

125. Lysophospholipase L1 (2-acylglycerophosphoethanolamine, n-C14:0), EC 3.1.1.5
   1-Acyl-sn-glycero-3-phosphoethanolamine (n-C14:0) + H2O => sn-Glycero-3-phosphoethanolamine + H+ + tetradecanoate (n-C14:0)  (cytosol)
   Genes: Staphylococcus_epidermidis_NIHLM070__.RAST.CDS.1060 or Staphylococcus_epidermidis_NIHLM070__.RAST.CDS.412
   MetaNetX MNXR3277

126. Lysophospholipase L1 (2-acylglycerophosphoethanolamine, n-C14:1), EC 3.1.1.5
   1-Acyl-sn-glycero-3-phosphoethanolamine (n-C14:1) + H2O => sn-Glycero-3-phosphoethanolamine + H+ + tetradecenoate (n-C14:1)  (cytosol)
   Genes: Staphylococcus_epidermidis_NIHLM070__.RAST.CDS.1060 or Staphylococcus_epidermidis_NIHLM070__.RAST.CDS.412
   MetaNetX MNXR94195

127. Lysophospholipase L1 (2-acylglycerophosphoethanolamine, n-C16:0), EC 3.1.1.5
   1-Acyl-sn-glycero-3-phosphoethanolamine (n-C16:0) + H2O => sn-Glycero-3-phosphoethanolamine + H+ + Hexadecanoate (n-C16:0)  (cytosol)
   Genes: Staphylococcus_epidermidis_NIHLM070__.RAST.CDS.412 or Staphylococcus_epidermidis_NIHLM070__.RAST.CDS.1060
   MetaNetX MNXR3279

128. Lysophospholipase L1 (2-acylglycerophosphoethanolamine, n-C16:1), EC 3.1.1.5
   1-Acyl-sn-glycero-3-phosphoethanolamine (n-C16:1) + H2O => sn-Glycero-3-phosphoethanolamine + H+ + Hexadecenoate (n-C16:1)  (cytosol)
   Genes: Staphylococcus_epidermidis_NIHLM070__.RAST.CDS.412 or Staphylococcus_epidermidis_NIHLM070__.RAST.CDS.1060
   MetaNetX MNXR94196

129. Lysophospholipase L1 (2-acylglycerophosphoethanolamine, n-C18:0), EC 3.1.1.5
   1-Acyl-sn-glycero-3-phosphoethanolamine (n-C18:0) + H2O => sn-Glycero-3-phosphoethanolamine + H+ + octadecanoate (n-C18:0)  (cytosol)
   Genes: Staphylococcus_epidermidis_NIHLM070__.RAST.CDS.412 or Staphylococcus_epidermidis_NIHLM070__.RAST.CDS.1060
   MetaNetX MNXR80382

130. Lysophospholipase L1 (2-acylglycerophosphoethanolamine, n-C18:1), EC 3.1.1.5
   1-Acyl-sn-glycero-3-phosphoethanolamine (n-C18:1) + H2O => sn-Glycero-3-phosphoethanolamine + H+ + octadecenoate (n-C18:1)  (cytosol)
   Genes: Staphylococcus_epidermidis_NIHLM070__.RAST.CDS.1060 or Staphylococcus_epidermidis_NIHLM070__.RAST.CDS.412
   MetaNetX MNXR80383

131. Lysophospholipase L1 (2-acylglycerophosphoglycerol, n-C12:0), EC 3.1.1.5
   1-Acyl-sn-glycero-3-phosphoglycerol (n-C12:0) + H2O => laurate + Glycerophosphoglycerol + H+  (cytosol)
   Genes: Staphylococcus_epidermidis_NIHLM070__.RAST.CDS.1060 or Staphylococcus_epidermidis_NIHLM070__.RAST.CDS.412
   MetaNetX MNXR94197

132. Glycerophosphodiester phosphodiesterase (Glycerophosphoglycerol), EC 3.1.4.46
   Glycerophosphoglycerol + H2O => Glycerol 3-phosphate + Glycerol + H+  (cytosol)
   Genes: (Staphylococcus_epidermidis_NIHLM070__.RAST.CDS.1018 or Staphylococcus_epidermidis_NIHLM070__.RAST.CDS.242) or Staphylococcus_epidermidis_NIHLM070__.RAST.CDS.1984
   MetaNetX MNXR69183

133. Lysophospholipase L1 (2-acylglycerophosphoglycerol, n-C14:0), EC 3.1.1.5
   1-Acyl-sn-glycero-3-phosphoglycerol (n-C14:0) + H2O => Glycerophosphoglycerol + H+ + tetradecanoate (n-C14:0)  (cytosol)
   Genes: Staphylococcus_epidermidis_NIHLM070__.RAST.CDS.1060 or Staphylococcus_epidermidis_NIHLM070__.RAST.CDS.412
   MetaNetX MNXR94198

134. Lysophospholipase L1 (2-acylglycerophosphoglycerol, n-C14:1), EC 3.1.1.5
   1-Acyl-sn-glycero-3-phosphoglycerol (n-C14:1) + H2O => Glycerophosphoglycerol + H+ + tetradecenoate (n-C14:1)  (cytosol)
   Genes: Staphylococcus_epidermidis_NIHLM070__.RAST.CDS.1060 or Staphylococcus_epidermidis_NIHLM070__.RAST.CDS.412
   MetaNetX MNXR94199

135. Lysophospholipase L1 (2-acylglycerophosphoglycerol, n-C16:0), EC 3.1.1.5
   1-Acyl-sn-glycero-3-phosphoglycerol (n-C16:0) + H2O => Glycerophosphoglycerol + H+ + Hexadecanoate (n-C16:0)  (cytosol)
   Genes: Staphylococcus_epidermidis_NIHLM070__.RAST.CDS.412 or Staphylococcus_epidermidis_NIHLM070__.RAST.CDS.1060
   MetaNetX MNXR94200

136. Lysophospholipase L1 (2-acylglycerophosphoglycerol, n-C16:1), EC 3.1.1.5
   1-Acyl-sn-glycero-3-phosphoglycerol (n-C16:1) + H2O => Glycerophosphoglycerol + H+ + Hexadecenoate (n-C16:1)  (cytosol)
   Genes: Staphylococcus_epidermidis_NIHLM070__.RAST.CDS.412 or Staphylococcus_epidermidis_NIHLM070__.RAST.CDS.1060
   MetaNetX MNXR94201

137. Lysophospholipase L1 (2-acylglycerophosphoglycerol, n-C18:0), EC 3.1.1.5
   1-Acyl-sn-glycero-3-phosphoglycerol (n-C18:0) + H2O => Glycerophosphoglycerol + H+ + octadecanoate (n-C18:0)  (cytosol)
   Genes: Staphylococcus_epidermidis_NIHLM070__.RAST.CDS.1060 or Staphylococcus_epidermidis_NIHLM070__.RAST.CDS.412
   MetaNetX MNXR94202

138. Lysophospholipase L1 (2-acylglycerophosphoglycerol, n-C18:1), EC 3.1.1.5
   1-Acyl-sn-glycero-3-phosphoglycerol (n-C18:1) + H2O => Glycerophosphoglycerol + H+ + octadecenoate (n-C18:1)  (cytosol)
   Genes: Staphylococcus_epidermidis_NIHLM070__.RAST.CDS.1060 or Staphylococcus_epidermidis_NIHLM070__.RAST.CDS.412
   MetaNetX MNXR69346

139. Lysophospholipase L2 (2-acylglycerophosphotidate, n-C12:0), EC 3.1.1.5
   2-dodecanoyl-sn-glycerol 3-phosphate + H2O => laurate + Glycerol 3-phosphate + 2 H+  (cytosol)
   Genes: Staphylococcus_epidermidis_NIHLM070__.RAST.CDS.1060 or Staphylococcus_epidermidis_NIHLM070__.RAST.CDS.412
   MetaNetX MNXR69347

140. Lysophospholipase L2 (2-acylglycerophosphotidate, n-C14:0), EC 3.1.1.5
   2-tetradecanoyl-sn-glycerol 3-phosphate + H2O => Glycerol 3-phosphate + 2 H+ + tetradecanoate (n-C14:0)  (cytosol)
   Genes: Staphylococcus_epidermidis_NIHLM070__.RAST.CDS.412 or Staphylococcus_epidermidis_NIHLM070__.RAST.CDS.1060
   MetaNetX MNXR69348

141. Lysophospholipase L2 (2-acylglycerophosphotidate, n-C14:1), EC 3.1.1.5
   2-tetradec-7-enoyl-sn-glycerol 3-phosphate + H2O => Glycerol 3-phosphate + 2 H+ + tetradecenoate (n-C14:1)  (cytosol)
   Genes: Staphylococcus_epidermidis_NIHLM070__.RAST.CDS.412 or Staphylococcus_epidermidis_NIHLM070__.RAST.CDS.1060
   MetaNetX MNXR69349

142. Lysophospholipase L2 (2-acylglycerophosphotidate, n-C16:0), EC 3.1.1.5
   2-hexadecanoyl-sn-glycerol 3-phosphate + H2O => Glycerol 3-phosphate + 2 H+ + Hexadecanoate (n-C16:0)  (cytosol)
   Genes: Staphylococcus_epidermidis_NIHLM070__.RAST.CDS.412 or Staphylococcus_epidermidis_NIHLM070__.RAST.CDS.1060
   MetaNetX MNXR83224

143. Lysophospholipase L2 (2-acylglycerophosphotidate, n-C16:1), EC 3.1.1.5
   2-hexadec-9-enoyl-sn-glycerol 3-phosphate + H2O => Glycerol 3-phosphate + 2 H+ + Hexadecenoate (n-C16:1)  (cytosol)
   Genes: Staphylococcus_epidermidis_NIHLM070__.RAST.CDS.412 or Staphylococcus_epidermidis_NIHLM070__.RAST.CDS.1060
   MetaNetX MNXR80385

144. Lysophospholipase L2 (2-acylglycerophosphotidate, n-C18:0), EC 3.1.1.5
   2-octadecanoyl-sn-glycerol 3-phosphate + H2O => Glycerol 3-phosphate + 2 H+ + octadecanoate (n-C18:0)  (cytosol)
   Genes: Staphylococcus_epidermidis_NIHLM070__.RAST.CDS.412 or Staphylococcus_epidermidis_NIHLM070__.RAST.CDS.1060
   MetaNetX MNXR83225

145. Lysophospholipase L2 (2-acylglycerophosphotidate, n-C18:1), EC 3.1.1.5
   2-octadec-11-enoyl-sn-glycerol 3-phosphate + H2O => Glycerol 3-phosphate + 2 H+ + octadecenoate (n-C18:1)  (cytosol)
   Genes: Staphylococcus_epidermidis_NIHLM070__.RAST.CDS.412 or Staphylococcus_epidermidis_NIHLM070__.RAST.CDS.1060
   MetaNetX MNXR69352

146. Lysophospholipase L2 (2-acylglycerophosphoethanolamine, n-C12:0), EC 3.1.1.5
   2-Acyl-sn-glycero-3-phosphoethanolamine (n-C12:0) + H2O => laurate + sn-Glycero-3-phosphoethanolamine + H+  (cytosol)
   Genes: Staphylococcus_epidermidis_NIHLM070__.RAST.CDS.412 or Staphylococcus_epidermidis_NIHLM070__.RAST.CDS.1060
   MetaNetX MNXR94217

147. Lysophospholipase L2 (2-acylglycerophosphoethanolamine, n-C14:0), EC 3.1.1.5
   2-Acyl-sn-glycero-3-phosphoethanolamine (n-C14:0) + H2O => sn-Glycero-3-phosphoethanolamine + H+ + tetradecanoate (n-C14:0)  (cytosol)
   Genes: Staphylococcus_epidermidis_NIHLM070__.RAST.CDS.412 or Staphylococcus_epidermidis_NIHLM070__.RAST.CDS.1060
   MetaNetX MNXR3312

148. Lysophospholipase L2 (2-acylglycerophosphoethanolamine, n-C14:1), EC 3.1.1.5
   2-Acyl-sn-glycero-3-phosphoethanolamine (n-C14:1) + H2O => sn-Glycero-3-phosphoethanolamine + H+ + tetradecenoate (n-C14:1)  (cytosol)
   Genes: Staphylococcus_epidermidis_NIHLM070__.RAST.CDS.1060 or Staphylococcus_epidermidis_NIHLM070__.RAST.CDS.412
   MetaNetX MNXR94218

149. Lysophospholipase L2 (2-acylglycerophosphoethanolamine, n-C16:0), EC 3.1.1.5
   2-Acyl-sn-glycero-3-phosphoethanolamine (n-C16:0) + H2O => sn-Glycero-3-phosphoethanolamine + H+ + Hexadecanoate (n-C16:0)  (cytosol)
   Genes: Staphylococcus_epidermidis_NIHLM070__.RAST.CDS.1060 or Staphylococcus_epidermidis_NIHLM070__.RAST.CDS.412
   MetaNetX MNXR69370

150. Lysophospholipase L2 (2-acylglycerophosphoethanolamine, n-C16:1), EC 3.1.1.5
   2-Acyl-sn-glycero-3-phosphoethanolamine (n-C16:1) + H2O => sn-Glycero-3-phosphoethanolamine + H+ + Hexadecenoate (n-C16:1)  (cytosol)
   Genes: Staphylococcus_epidermidis_NIHLM070__.RAST.CDS.412 or Staphylococcus_epidermidis_NIHLM070__.RAST.CDS.1060
   MetaNetX MNXR94219

151. Lysophospholipase L2 (2-acylglycerophosphoethanolamine, n-C18:0), EC 3.1.1.5
   2-Acyl-sn-glycero-3-phosphoethanolamine (n-C18:0) + H2O => sn-Glycero-3-phosphoethanolamine + H+ + octadecanoate (n-C18:0)  (cytosol)
   Genes: Staphylococcus_epidermidis_NIHLM070__.RAST.CDS.412 or Staphylococcus_epidermidis_NIHLM070__.RAST.CDS.1060
   MetaNetX MNXR69371

152. Lysophospholipase L2 (2-acylglycerophosphoethanolamine, n-C18:1), EC 3.1.1.5
   2-Acyl-sn-glycero-3-phosphoethanolamine (n-C18:1) + H2O => sn-Glycero-3-phosphoethanolamine + H+ + octadecenoate (n-C18:1)  (cytosol)
   Genes: Staphylococcus_epidermidis_NIHLM070__.RAST.CDS.412 or Staphylococcus_epidermidis_NIHLM070__.RAST.CDS.1060
   MetaNetX MNXR94220

153. Lysophospholipase L2 (2-acylglycerophosphoglycerol, n-C12:0), EC 3.1.1.5
   2-Acyl-sn-glycero-3-phosphoglycerol (n-C12:0) + H2O => laurate + Glycerophosphoglycerol + H+  (cytosol)
   Genes: Staphylococcus_epidermidis_NIHLM070__.RAST.CDS.412 or Staphylococcus_epidermidis_NIHLM070__.RAST.CDS.1060
   MetaNetX MNXR94221

154. Lysophospholipase L2 (2-acylglycerophosphoglycerol, n-C14:0), EC 3.1.1.5
   2-Acyl-sn-glycero-3-phosphoglycerol (n-C14:0) + H2O => Glycerophosphoglycerol + H+ + tetradecanoate (n-C14:0)  (cytosol)
   Genes: Staphylococcus_epidermidis_NIHLM070__.RAST.CDS.1060 or Staphylococcus_epidermidis_NIHLM070__.RAST.CDS.412
   MetaNetX MNXR94222

155. Lysophospholipase L2 (2-acylglycerophosphoglycerol, n-C14:1), EC 3.1.1.5
   2-Acyl-sn-glycero-3-phosphoglycerol (n-C14:1) + H2O => Glycerophosphoglycerol + H+ + tetradecenoate (n-C14:1)  (cytosol)
   Genes: Staphylococcus_epidermidis_NIHLM070__.RAST.CDS.1060 or Staphylococcus_epidermidis_NIHLM070__.RAST.CDS.412
   MetaNetX MNXR94223

156. Lysophospholipase L2 (2-acylglycerophosphoglycerol, n-C16:0), EC 3.1.1.5
   2-Acyl-sn-glycero-3-phosphoglycerol (n-C16:0) + H2O => Glycerophosphoglycerol + H+ + Hexadecanoate (n-C16:0)  (cytosol)
   Genes: Staphylococcus_epidermidis_NIHLM070__.RAST.CDS.412 or Staphylococcus_epidermidis_NIHLM070__.RAST.CDS.1060
   MetaNetX MNXR94224

157. Lysophospholipase L2 (2-acylglycerophosphoglycerol, n-C16:1), EC 3.1.1.5
   2-Acyl-sn-glycero-3-phosphoglycerol (n-C16:1) + H2O => Glycerophosphoglycerol + H+ + Hexadecenoate (n-C16:1)  (cytosol)
   Genes: Staphylococcus_epidermidis_NIHLM070__.RAST.CDS.412 or Staphylococcus_epidermidis_NIHLM070__.RAST.CDS.1060
   MetaNetX MNXR94225

158. Lysophospholipase L2 (2-acylglycerophosphoglycerol, n-C18:0), EC 3.1.1.5
   2-Acyl-sn-glycero-3-phosphoglycerol (n-C18:0) + H2O => Glycerophosphoglycerol + H+ + octadecanoate (n-C18:0)  (cytosol)
   Genes: Staphylococcus_epidermidis_NIHLM070__.RAST.CDS.412 or Staphylococcus_epidermidis_NIHLM070__.RAST.CDS.1060
   MetaNetX MNXR94226

159. Lysophospholipase L2 (2-acylglycerophosphoglycerol, n-C18:1), EC 3.1.1.5
   2-Acyl-sn-glycero-3-phosphoglycerol (n-C18:1) + H2O => Glycerophosphoglycerol + H+ + octadecenoate (n-C18:1)  (cytosol)
   Genes: Staphylococcus_epidermidis_NIHLM070__.RAST.CDS.1060 or Staphylococcus_epidermidis_NIHLM070__.RAST.CDS.412
   MetaNetX MNXR94227

Subsystem: Glycerophospholipid metabolism